1235997.0 (lanl/friendlyNets): Phenylalanine metabolism
Organism: Hydrobacter penzbergensis
7 reactions and 16 genes.
The model file names no subsystems; reactions are grouped by the subsystem or pathway that their identifiers have in BiGG, VMH, KEGG or MetaCyc, so a group may be only a fragment of its pathway.

- Acetaldehyde + NAD + CoA <=> NADH + Acetyl-CoA + H+ in the cytosol. acetaldehyde:NAD+ oxidoreductase (CoA-acetylating) (EC 1.2.1.10), encoded by SDX35085.1 or SDW40131.1.
- 2-Hydroxy-6-oxonona-2,4-diene-1,9-dioate + H2O => Oxopent-4-enoate + Succinate + H+ in the cytosol. 2-Hydroxy-6-oxonona-2,4-diene-1,9-dioate succinylhydrolase (EC 3.7.1.-, 3.7.1.14), encoded by SDW70879.1.
- 2-Hydroxy-6-ketononatrienedioate + H2O => H+ + Fumarate + Oxopent-4-enoate in the cytosol. 2-hydroxy-6-ketononotrienedioate hydrolase (EC 3.7.1.-, 3.7.1.14), encoded by SDW70879.1.
- (3S)-3-Hydroxyadipyl-CoA + NAD + 4 H+ <=> NADH + 3-Oxoadipyl-CoA in the cytosol. (S)-3-hydroxyacyl-CoA:NAD+ oxidoreductase (EC 1.1.1.157, 1.1.1.35), encoded by SDW70637.1.
- 2-Oxoglutarate + L-Phenylalanine <=> L-Glutamate + Phenylpyruvate in the cytosol. L-Phenylalanine:2-oxoglutarate aminotransferase (EC 2.6.1.1, 2.6.1.5, 2.6.1.57), encoded by SDW86228.1 or SDX54710.1 or SDX26811.1 or SDX26811.1 or SDX37977.1 or SDX58145.1 or SDX50437.1.
- Phenylpyruvate + O2 => 2-Hydroxyphenylacetate + CO2 in the cytosol. Phenylpyruvate:oxygen oxidoreductase (hydroxylating,decarboxylating) (EC 1.13.11.27), encoded by SDW05728.1.
- Phenylacetyl-CoA + NADPH + O2 + H+ => 2-(1,2-Epoxy-1,2-dihydrophenyl)acetyl-CoA + H2O + NADP in the cytosol. phenylacetyl-CoA:oxygen oxidoreductase (1,2-epoxidizing) (EC 1.14.13.149), encoded by SDX45619.1 or SDX45677.1 or SDX45524.1 or SDX45586.1 or SDX45646.1.